One subsystem of EMBL GEMs Lactobacillus gastricus DSM 16045, a genome-scale metabolic model of Lactobacillus gastricus DSM 16045: 3 reactions.
The model file names no subsystems; reactions are grouped by the subsystem or pathway that their identifiers have in BiGG, VMH, KEGG or MetaCyc, so a group may be only a fragment of its pathway.

- ATP + 9 Coenzyme A + 7 Flavin adenine dinucleotide oxidized + 8 H2O + 8 Nicotinamide adenine dinucleotide + Octadecenoate (n-C18:1) → 9 Acetyl-CoA + AMP + 7 Flavin adenine dinucleotide reduced + 8 H+ + 8 Nicotinamide adenine dinucleotide - reduced + Diphosphate in the cytosol. FAO10, no gene assigned.
- ATP + 9 Coenzyme A + 8 Flavin adenine dinucleotide oxidized + 8 H2O + 8 Nicotinamide adenine dinucleotide + Octadecanoate (n-C18:0) → 9 Acetyl-CoA + AMP + 8 Flavin adenine dinucleotide reduced + 8 H+ + 8 Nicotinamide adenine dinucleotide - reduced + Diphosphate in the cytosol. Fatty acid oxidation (octadecanoate), no gene assigned.
- H2O + Phosphatidyl 1D myo inositol → 1,2-Diacyl-sn-glycerol (dihexadecanoyl, n-C16:0) + H+ + 1D-myo-Inositol 1-phosphate in the cytosol. PLCD, no gene assigned.

Subsystem: Fatty Acid Metabolism